One subsystem of AGORA2 Escherichia coli P12b, a genome-scale metabolic model of Escherichia coli P12b, version 2.01: 35 reactions and 23 genes.

- Ethanolamine -> Acetaldehyde + Ammonium in the cytosol. Ethanolamine ammonia-lyase (EC 4.3.1.7), encoded by Escherichia_coli_P12b__.RAST.CDS.2879 or Escherichia_coli_P12b__.RAST.CDS.2878.
- Acetyl-CoA + D-Glucosamine 1-phosphate -> N-Acetyl-D-glucosamine 1-phosphate + Coenzyme A + proton in the cytosol. glucosamine-1-phosphate N-acetyltransferase (EC 2.3.1.157), encoded by Escherichia_coli_P12b__.RAST.CDS.4340 and Escherichia_coli_P12b__.RAST.CDS.4340.
- ATP + Ammonium + Undecaprenyl-diphospho-N-acetylmuramoyl-(N-acetylglucosamine)-L-alanyl-D-glutamyl-L-lysyl-D-alanyl-D-alanine -> ADP + proton + hydrogenphosphate + Undecaprenyl-diphospho-N-acetylmuramoyl-(N-acetylglucosamine)-L-alanyl-D-glutaminyl-L-lysyl-D-alanyl-D-alanine in the cytosol. glutamine synthetase (uaaAgld) (EC 6.3.1.2), encoded by Escherichia_coli_P12b__.RAST.CDS.4472.
- 3-hydroxyadipyl-CoA + Nicotinamide adenine dinucleotide -> 2 proton + Nicotinamide adenine dinucleotide - reduced + 3-Oxoadipyl-CoA in the cytosol. 3-hydroxybutyryl-CoA dehydrogenase (EC 1.1.1.157), no gene assigned.
- Glycerol 3-phosphate + fa6coa,Iso-C16:0 CoA Isohexadecanoyl-CoA <-> 1-hexadecanoyl-sn-glycerol 3-phosphate + Coenzyme A in the cytosol. Hexadecanoyl(palmitoyl)-glycerol-3-phosphate O-acyltransferase, encoded by Escherichia_coli_P12b__.RAST.CDS.4649 or (Escherichia_coli_P12b__.RAST.CDS.3561 and (Escherichia_coli_P12b__.RAST.CDS.2279 or Escherichia_coli_P12b__.RAST.CDS.2278)).
- D-Glucosamine 1-phosphate <-> D-Glucosamine 6-phosphate in the cytosol. phosphoglucosamine mutase (EC 5.4.2.10), encoded by Escherichia_coli_P12b__.RAST.CDS.3714.
- Glycerol 3-phosphate + Stearoyl-CoA (n-C18:0CoA) -> 1-octadecanoyl-sn-glycerol 3-phosphate + Coenzyme A in the cytosol. Stearoyl-glycerol-3-phosphate O-acyltransferase, encoded by Escherichia_coli_P12b__.RAST.CDS.4649 or (Escherichia_coli_P12b__.RAST.CDS.3561 and (Escherichia_coli_P12b__.RAST.CDS.2279 or Escherichia_coli_P12b__.RAST.CDS.2278)).
- Glycerol 3-phosphate + Tetradecanoyl-CoA (n-C14:0CoA) <-> 1-tetradecanoyl-sn-glycerol 3-phosphate + Coenzyme A in the cytosol. Tetradecanoyl-CoA(myristoyl)-glycerol-3-phosphate O-acyltransferase, encoded by Escherichia_coli_P12b__.RAST.CDS.4649 or ((Escherichia_coli_P12b__.RAST.CDS.2279 or Escherichia_coli_P12b__.RAST.CDS.2278) and Escherichia_coli_P12b__.RAST.CDS.3561).
- dTDP-4-dehydro-6-deoxy-alpha-D-glucose(2-) + L-glutamate -> 2-Oxoglutarate + dTDP-4-amino-4,6-dideoxy-D-galactose in the cytosol. dTDP-4-amino-4,6-dideoxy-D-glucose transaminase (EC 2.6.1.59), encoded by Escherichia_coli_P12b__.RAST.CDS.4394.
- Acetyl-CoA + dTDP-4-amino-4,6-dideoxy-D-galactose -> Coenzyme A + dTDP-4-acetamido-4,6-dideoxy-D-galactose + proton in the cytosol. dTDP-4-amino-4,6-dideoxy-D-glucose acetyltransferase (EC 2.3.1.210), encoded by Escherichia_coli_P12b__.RAST.CDS.4393.
- dTDP-4-dehydro-6-deoxy-alpha-D-glucose(2-) -> dTDP-4-dehydro-6-deoxy-L-mannose(2-) in the cytosol. DTDP-4-Dehydrorhamnose 3, 5-Epimerase (EC 5.1.3.13), no gene assigned.
- Myristoyllipoteichoic acid (n=24), linked, unsubstituted + 24 UDP-N-acetyl-alpha-D-glucosamine(2-) <-> 24 proton + Myristoyllipoteichoic acid (n=24), linked, N-acetyl-D-glucosamine + 24 UDP in the cytosol. myristoyl-lipoteichoic acid synthesis (n=24), linked, N-acetylglucosamine substituted (EC 2.7.8.-), encoded by Escherichia_coli_P12b__.RAST.CDS.4386.
- Palmitoyllipoteichoic acid (n=24), linked, unsubstituted + 24 UDP-N-acetyl-alpha-D-glucosamine(2-) <-> 24 proton + Palmitoyllipoteichoic acid (n=24), linked, N-acetyl-D-glucosamine + 24 UDP in the cytosol. palmitoyl-lipoteichoic acid synthesis (n=24), linked, N-acetylglucosamine substituted (EC 2.7.8.-), encoded by Escherichia_coli_P12b__.RAST.CDS.4386.
- Stearoyllipoteichoic acid (n=24), linked, unsubstituted + 24 UDP-N-acetyl-alpha-D-glucosamine(2-) <-> 24 proton + Stearoyllipoteichoic acid (n=24), linked, N-acetyl-D-glucosamine + 24 UDP in the cytosol. stearoyl-lipoteichoic acid synthesis (n=24), linked, N-acetylglucosamine substituted (EC 2.7.8.-), encoded by Escherichia_coli_P12b__.RAST.CDS.4386.
- Anteisopentadecanoyllipoteichoic acid (n=24), linked, unsubstituted + 24 UDP-N-acetyl-alpha-D-glucosamine(2-) <-> Anteisopentadecanoyllipoteichoic acid (n=24), linked, N-acetyl-D-glucosamine + 24 proton + 24 UDP in the cytosol. anteisopentadecanoyl-lipoteichoic acid synthesis (n=24), linked, N-acetylglucosamine substituted (EC 2.7.8.-), encoded by Escherichia_coli_P12b__.RAST.CDS.4386.
- Anteisoheptadecanoyllipoteichoic acid (n=24), linked, unsubstituted + 24 UDP-N-acetyl-alpha-D-glucosamine(2-) <-> Anteisoheptadecanoyllipoteichoic acid (n=24), linked, N-acetyl-D-glucosamine + 24 proton + 24 UDP in the cytosol. anteisoheptadecanoyl-lipoteichoic acid synthesis (n=24), linked, N-acetylglucosamine substituted (EC 2.7.8.-), encoded by Escherichia_coli_P12b__.RAST.CDS.4386.
- Isotetradecanoyllipoteichoic acid (n=24), linked, unsubstituted + 24 UDP-N-acetyl-alpha-D-glucosamine(2-) <-> 24 proton + Isotetradecanoyllipoteichoic acid (n=24), linked, N-acetyl-D-glucosamine + 24 UDP in the cytosol. isotetradecanoyl-lipoteichoic acid synthesis (n=24), linked, N-acetylglucosamine substituted (EC 2.7.8.-), encoded by Escherichia_coli_P12b__.RAST.CDS.4386.
- Isopentadecanoyllipoteichoic acid (n=24), linked, unsubstituted + 24 UDP-N-acetyl-alpha-D-glucosamine(2-) <-> 24 proton + Isopentadecanoyllipoteichoic acid (n=24), linked, N-acetyl-D-glucosamine + 24 UDP in the cytosol. isopentadecanoyl-lipoteichoic acid synthesis (n=24), linked, N-acetylglucosamine substituted (EC 2.7.8.-), encoded by Escherichia_coli_P12b__.RAST.CDS.4386.
- Isohexadecanoyllipoteichoic acid (n=24), linked, unsubstituted + 24 UDP-N-acetyl-alpha-D-glucosamine(2-) <-> 24 proton + Isohexadecanoyllipoteichoic acid (n=24), linked, N-acetyl-D-glucosamine + 24 UDP in the cytosol. isohexadecanoyl-lipoteichoic acid synthesis (n=24), linked, N-acetylglucosamine substituted (EC 2.7.8.-), encoded by Escherichia_coli_P12b__.RAST.CDS.4386.
- Isoheptadecanoyllipoteichoic acid (n=24), linked, unsubstituted + 24 UDP-N-acetyl-alpha-D-glucosamine(2-) <-> 24 proton + Isoheptadecanoyllipoteichoic acid (n=24), linked, N-acetyl-D-glucosamine + 24 UDP in the cytosol. isoheptadecanoyl-lipoteichoic acid synthesis (n=24), linked, N-acetylglucosamine substituted (EC 2.7.8.-), encoded by Escherichia_coli_P12b__.RAST.CDS.4386.
- proton + Nicotinamide adenine dinucleotide phosphate - reduced + UDP-N-acetyl-3-O-(1-carboxyvinyl)-D-glucosamine -> Nicotinamide adenine dinucleotide phosphate + UDP-N-acetylmuramate in the cytosol. UDP-N-acetylenolpyruvoylglucosamine reductase (EC 1.1.1.158), encoded by Escherichia_coli_P12b__.RAST.CDS.4580.
- L-alanine + ATP + UDP-N-acetylmuramate -> ADP + proton + hydrogenphosphate + UDP-N-acetylmuramoyl-L-alanine in the cytosol. UDP-N-acetylmuramoyl-L-alanine synthetase (EC 6.3.2.8), encoded by Escherichia_coli_P12b__.RAST.CDS.92.
- ATP + D-Glutamate + UDP-N-acetylmuramoyl-L-alanine -> ADP + proton + hydrogenphosphate + UDP-N-acetylmuramoyl-L-alanyl-D-glutamate in the cytosol. UDP-N-acetylmuramoyl-L-alanyl-D-glutamate synthetase (EC 6.3.2.9), encoded by Escherichia_coli_P12b__.RAST.CDS.89.
- meso-2,6-Diaminoheptanedioate + ATP + UDP-N-acetylmuramoyl-L-alanyl-D-glutamate -> ADP + proton + hydrogenphosphate + UDP-N-acetylmuramoyl-L-alanyl-D-gamma-glutamyl-meso-2,6-diaminopimelate in the cytosol. UDP-N-acetylmuramoyl-L-alanyl-D-glutamyl-meso-2,6-diaminopimelate synthetase (EC 6.3.2.13), encoded by Escherichia_coli_P12b__.RAST.CDS.86.
- D-Alanyl-D-alanine + ATP + UDP-N-acetylmuramoyl-L-alanyl-D-gamma-glutamyl-meso-2,6-diaminopimelate -> ADP + proton + hydrogenphosphate + UDP-N-acetylmuramoyl-L-alanyl-D-glutamyl-meso-2,6-diaminopimeloyl-D-alanyl-D-alanine in the cytosol. UDP-N-acetylmuramoyl-L-alanyl-D-glutamyl-meso-2,6-diaminopimeloyl-D-alanyl-D-alanine synthetase (EC 6.3.2.15), no gene assigned.
- Undecaprenyl phosphate + UDP-N-acetylmuramoyl-L-alanyl-D-glutamyl-meso-2,6-diaminopimeloyl-D-alanyl-D-alanine -> Undecaprenyl-diphospho-N-acetylmuramoyl-L-alanyl-D-glutamyl-meso-2,6-diaminopimeloyl-D-alanyl-D-alanine + UMP in the cytosol. phospho-N-acetylmuramoyl-pentapeptide-transferase (meso-2,6-diaminopimelate) (EC 2.7.8.13), encoded by Escherichia_coli_P12b__.RAST.CDS.88.
- UDP-N-acetyl-alpha-D-glucosamine(2-) + Undecaprenyl-diphospho-N-acetylmuramoyl-L-alanyl-D-glutamyl-meso-2,6-diaminopimeloyl-D-alanyl-D-alanine -> proton + Undecaprenyl-diphospho-N-acetylmuramoyl-(N-acetylglucosamine)-L-ala-D-glu-meso-2,6-diaminopimeloyl-D-ala-D-ala + UDP in the cytosol. UDP-N-acetylglucosamine-N-acetylmuramyl-(pentapeptide)pyrophosphoryl-undecaprenol N-acetylglucosamine transferase (EC 2.4.1.227), encoded by Escherichia_coli_P12b__.RAST.CDS.91.
- ATP + Ammonium + Undecaprenyl-diphospho-N-acetylmuramoyl-(N-acetylglucosamine)-L-ala-D-glu-meso-2,6-diaminopimeloyl-D-ala-D-ala -> ADP + proton + hydrogenphosphate + Undecaprenyl-diphospho-N-acetylmuramoyl-(N-acetylglucosamine)-L-alanyl-D-glutaminyl-meso-2,6-diaminopimeloyl-D-alanyl-D-alanine in the cytosol. glutamine synthetase (uaagmda) (EC 6.3.1.2), encoded by Escherichia_coli_P12b__.RAST.CDS.4472.
- Peptidoglycan polymer (n-1 subunits) + proton + Undecaprenyl-diphospho-N-acetylmuramoyl-(N-acetylglucosamine)-L-ala-D-glu-meso-2,6-diaminopimeloyl-D-ala-D-ala -> Peptidoglycan polymer (n subunits) + Carbon dioxide + Undecaprenyl diphosphate in the cytosol. Peptidoglycan subunit synthesis, encoded by Escherichia_coli_P12b__.RAST.CDS.3934 or Escherichia_coli_P12b__.RAST.CDS.149.
- Water + Undecaprenyl diphosphate -> proton + hydrogenphosphate + Undecaprenyl phosphate in the cytosol. undecaprenyl-diphosphatase (EC 3.6.1.27), encoded by Escherichia_coli_P12b__.RAST.CDS.3558 or Escherichia_coli_P12b__.RAST.CDS.3559.
- UDP-N-acetyl-alpha-D-glucosamine(2-) + Undecaprenyl phosphate -> UMP + Undecaprenyl diphospho N-acetyl-glucosamine in the cytosol. UDP-N-acetylglucosamine:undecaprenylphosphate N-acetylglucosamine -1-phosphate transferase (EC 2.7.8.33), encoded by Escherichia_coli_P12b__.RAST.CDS.4386.
- UDP-N-acetylmuramoyl-L-alanyl-gamma-D-glutamyl-L-lysyl-D-alanyl-D-alanine + Undecaprenyl phosphate -> Undecaprenyl-diphospho-N-acetylmuramoyl-L-alanyl-gamma-D-glutamyl-L-lysyl-D-alanyl-D-alanine + UMP in the cytosol. phospho-N-acetylmuramoyl-pentapeptide-transferase (gamma-glutamate) (EC 2.7.8.13), encoded by Escherichia_coli_P12b__.RAST.CDS.88.
- Undecaprenyl-diphospho-N-acetylmuramoyl-L-alanyl-gamma-D-glutamyl-L-lysyl-D-alanyl-D-alanine + UDP-N-acetyl-alpha-D-glucosamine(2-) -> proton + Undecaprenyl-diphospho-N-acetylmuramoyl-(N-acetylglucosamine)-L-alanyl-gamma-D-glutamyl-L-lysyl-D-alanyl-D-alanine + UDP in the cytosol. UDP-N-acetylglucosamine-N-acetylmuramyl-(pentapeptide)pyrophosphoryl-undecaprenol N-acetylglucosamine transferase (EC 2.4.1.227), encoded by Escherichia_coli_P12b__.RAST.CDS.91.
- ATP + Ammonium + Undecaprenyl-diphospho-N-acetylmuramoyl-(N-acetylglucosamine)-L-alanyl-gamma-D-glutamyl-L-lysyl-D-alanyl-D-alanine -> ADP + proton + hydrogenphosphate + Undecaprenyl-diphospho-N-acetylmuramoyl-(N-acetylglucosamine)-L-alanyl-D-isoglutaminyl-L-lysyl-D-alanyl-D-alanine in the cytosol. glutamine synthetase (uaaGgla) (EC 6.3.1.2), encoded by Escherichia_coli_P12b__.RAST.CDS.4472.
- Farnesyl diphosphate + 8 Isopentenyl diphosphate -> 8 Diphosphate + Undecaprenyl diphosphate in the cytosol. Undecaprenyl diphosphate synthase (EC 2.5.1.31), encoded by Escherichia_coli_P12b__.RAST.CDS.179.

Subsystem: Cell wall biosynthesis